A KEGG organism pathway
Organism: Chlamydia trachomatis D/SotonD6 (Prokaryotes > Bacteria > Chlamydiota > Chlamydia)
Derived from the reference map by orthology, which does not show that the pathway is active here.

[Reaction sequence 1]
Step 1: L-Glutamate => L-Glutamyl-tRNA(Glu). tRNA(Glu) + L-Glutamate + ATP <=> L-Glutamyl-tRNA(Glu) + Diphosphate + AMP (R05578, EC 6.1.1.17). Catalysed by glutamyl-tRNA synthetase: SOTOND6_00469.
Step 2: L-Glutamyl-tRNA(Glu) => (S)-4-Amino-5-oxopentanoate. L-Glutamyl-tRNA(Glu) + NADPH + H+ <=> (S)-4-Amino-5-oxopentanoate + tRNA(Glu) + NADP+ (R04109, EC 1.2.1.70). Catalysed by glutamyl-tRNA reductase: SOTOND6_00702.
Step 3: (S)-4-Amino-5-oxopentanoate => 5-Aminolevulinate. 5-Aminolevulinate <=> (S)-4-Amino-5-oxopentanoate (R02272, EC 5.4.3.8). Catalysed by glutamate-1-semialdehyde 2,1-aminomutase: SOTOND6_00217.
Step 4: 5-Aminolevulinate => Porphobilinogen. 2 5-Aminolevulinate <=> Porphobilinogen + 2 H2O (R00036, EC 4.2.1.24). Catalysed by porphobilinogen synthase: SOTOND6_00670.
Step 5: Porphobilinogen => Hydroxymethylbilane. 4 Porphobilinogen + H2O <=> Hydroxymethylbilane + 4 Ammonia (R00084, EC 2.5.1.61). Catalysed by hydroxymethylbilane synthase: SOTOND6_00308.
Step 6: Hydroxymethylbilane => Uroporphyrinogen III. Hydroxymethylbilane <=> Uroporphyrinogen III + H2O (R03165, EC 4.2.1.75). Catalysed by uroporphyrinogen-III synthase: SOTOND6_00456.
Step 7: Uroporphyrinogen III => Coproporphyrinogen III. Uroporphyrinogen III <=> Coproporphyrinogen III + 4 CO2 (R03197, EC 4.1.1.37). Catalysed by uroporphyrinogen decarboxylase: SOTOND6_00796.
Step 8: Coproporphyrinogen III => Protoporphyrinogen IX. Coproporphyrinogen III + 2 S-Adenosyl-L-methionine <=> Protoporphyrinogen IX + 2 CO2 + 2 L-Methionine + 2 5'-Deoxyadenosine (R06895, EC 1.3.98.3). Catalysed by oxygen-independent coproporphyrinogen III oxidase: SOTOND6_00795.
Step 9: Protoporphyrinogen IX => Protoporphyrin. Protoporphyrinogen IX + 3 Oxygen <=> Protoporphyrin + 3 Hydrogen peroxide (R03222, EC 1.3.3.4). Catalysed by protoporphyrinogen/coproporphyrinogen III oxidase: SOTOND6_00794.
Step 10: Protoporphyrin => Heme. Protoporphyrin + Fe2+ <=> Heme + 2 H+ (R00310, EC 4.98.1.1). Catalysed by protoporphyrin/coproporphyrin ferrochelatase: SOTOND6_00514.

[Reaction sequence 2 (genes listed for only part of it)]
Step 1: L-Glutamyl-tRNA(Glu) => (S)-4-Amino-5-oxopentanoate. Reaction R04109 (SOTOND6_00702), as in step 2 of reaction sequence 1.
Step 2: (S)-4-Amino-5-oxopentanoate => 5-Aminolevulinate. Reaction R02272 (SOTOND6_00217), as in step 3 of reaction sequence 1.
Step 3: 5-Aminolevulinate => Porphobilinogen. Reaction R00036 (SOTOND6_00670), as in step 4 of reaction sequence 1.
Step 4: Porphobilinogen => Hydroxymethylbilane. Reaction R00084 (SOTOND6_00308), as in step 5 of reaction sequence 1.
Step 5: Hydroxymethylbilane => Uroporphyrinogen III. Reaction R03165 (SOTOND6_00456), as in step 6 of reaction sequence 1.
Step 6: Uroporphyrinogen III => Coproporphyrinogen III. Reaction R03197 (SOTOND6_00796), as in step 7 of reaction sequence 1.
Step 7: Coproporphyrinogen III => Coproporphyrin III. Coproporphyrinogen III + 3 Oxygen <=> Coproporphyrin III + 3 Hydrogen peroxide (R04178, EC 1.3.3.15). Catalysed by protoporphyrinogen/coproporphyrinogen III oxidase: SOTOND6_00794.
Step 8: Coproporphyrin III => Fe-coproporphyrin III. Fe-coproporphyrin III + 2 H+ <=> Coproporphyrin III + Fe2+ (R11329, EC 4.99.1.9). Catalysed by protoporphyrin/coproporphyrin ferrochelatase: SOTOND6_00514.
Step 9: Fe-coproporphyrin III => Heme. Reaction R11522. No gene is listed for this step.

[Further reactions]
  Uroporphyrinogen I => Coproporphyrinogen I. Uroporphyrinogen I <=> Coproporphyrinogen I + 4 CO2 (R04972, EC 4.1.1.37). Catalysed by uroporphyrinogen decarboxylase: SOTOND6_00796.

This pathway is Porphyrin metabolism - Chlamydia trachomatis D/SotonD6.
KEGG pathway ctrt00860
Class: Metabolism > Metabolism of cofactors and vitamins

[Modules complete in this genome]
  Heme biosynthesis, plants and bacteria, glutamate => heme (M00121)
